One subsystem of Model Exported from COBRA Toolbox (emilpaulitz/PCM), a genome-scale metabolic model of an organism or community that the file does not name: 10 reactions and 3 genes.

1. ATP:dTDP phosphotransferase, EC 2.7.4.6
   Adenosine 5-triphosphate + H+, proton + dTDP + 0.0486281 prot_O49203 → Adenosine 5-diphosphate + dTTP  (chloroplast)
   Genes: At4g11010

2. ATP:dTDP phosphotransferase (reversible), EC 2.7.4.6
   Adenosine 5-diphosphate + dTTP + 0.00342846 prot_O49203 → Adenosine 5-triphosphate + H+, proton + dTDP  (chloroplast)
   Genes: At4g11010

3. ATP:dTDP phosphotransferase, EC 2.7.4.6
   Adenosine 5-triphosphate + H+, proton + dTDP + 0.0487018 prot_Q8LAH8 → Adenosine 5-diphosphate + dTTP  (chloroplast)
   Genes: At4g23900

4. ATP:dTDP phosphotransferase (reversible), EC 2.7.4.6
   Adenosine 5-diphosphate + dTTP + 0.00343365 prot_Q8LAH8 → Adenosine 5-triphosphate + H+, proton + dTDP  (chloroplast)
   Genes: At4g23900

5. ATP:dTDP phosphotransferase, EC 2.7.4.6
   Adenosine 5-triphosphate + H+, proton + dTDP + 0.0482804 prot_O64903 → Adenosine 5-diphosphate + dTTP  (chloroplast)
   Genes: At5g63310

6. ATP:dTDP phosphotransferase (reversible), EC 2.7.4.6
   Adenosine 5-diphosphate + dTTP + 0.00340394 prot_O64903 → Adenosine 5-triphosphate + H+, proton + dTDP  (chloroplast)
   Genes: At5g63310

7. ATP:dTMP phosphotransferase, EC 2.7.4.12, 2.7.4.9
   Adenosine 5-triphosphate + H+, proton + dTMP + 0.44804 prot_standard → Adenosine 5-diphosphate + dTDP  (chloroplast)
   Note: Imported from aragem model, gpr from Uniprot

8. dUTP nucleotidohydrolase, EC 3.6.1.23
   H2O, water + H+, proton + dUTP + 0.44804 prot_standard → Diphosphate, Pyrophosphate + dUMP  (chloroplast)
   Note: Evidence and GPR from Uniprot or BRENDA

9. UTP:formate 2'-oxidoreductase, EC 1.1.98.6
   Formate + Uridine triphosphate + H+, proton + 0.44804 prot_standard → H2O, water + dUTP + CO2, carbon dioxide  (chloroplast)
   Note: Evidence and GPR from Uniprot or BRENDA

10. dCTP aminohydrolase, EC 3.5.4.13
   H2O, water + dCTP + 0.44804 prot_standard → 3 H+, proton + dUTP + Ammonia  (chloroplast)
   Note: Evidence and GPR from Uniprot or BRENDA

Subsystem: MetaCyc:pyrimidine deoxyribonucleotides de novo biosynthesis II